KBase model GCF_000317855.1: Fatty acid biosynthesis
Organism: Streptococcus dysgalactiae subsp. equisimilis AC-2713
21 reactions and 12 genes.
The model file names no subsystems; reactions are grouped by the subsystem or pathway that their identifiers have in BiGG, VMH, KEGG or MetaCyc, so a group may be only a fragment of its pathway.

1. biotin-carboxyl-carrier-protein:carbon-dioxide ligase (ADP-forming) (rxn06672_c0), EC 6.3.4.14
   ATP + H2CO3 + Holo-[carboxylase] ⇌ ADP + Phosphate + H+ + Carboxybiotin-carboxyl-carrier protein  (cytosol)
   Genes: SDSE_RS19445 and SDSE_RS19435 and SDSE_RS17405
   KEGG R04385

2. [Acyl-carrier-protein] acetyltransferase (rxn05458_c0)
   CoA + H+ + hexadecanoyl-acp ⇌ Palmitoyl-CoA + ACP  (cytosol)
   Genes: SDSE_RS19460

3. Malonyl-CoA:[acyl-carrier-protein] S-malonyltransferase (rxn05465_c0), EC 2.3.1.39, 2.3.1.85, 2.3.1.86
   H+ + Malonyl-CoA + ACP ⇌ CoA + Malonyl-acyl-carrierprotein-  (cytosol)
   Genes: SDSE_RS19460
   KEGG R01626

4. butyryl-[acyl-carrier protein]:malonyl-[acyl-carrier-protein] C-acyltransferase (decarboxylating) (rxn05346_c0), EC 2.3.1.179, 2.3.1.180, 2.3.1.41
   Butyryl-ACP + Malonyl-acyl-carrierprotein- → CO2 + 3-Oxohexanoyl-[acp] + ACP  (cytosol)
   Genes: SDSE_RS19450 and SDSE_RS19475
   KEGG R04952

5. (3R)-3-Hydroxyhexanoyl-[acyl-carrier-protein]:NADP+ oxidoreductase (rxn05337_c0), EC 1.1.1.100, 2.3.1.85, 2.3.1.86
   NADP + D-3-Hydroxyhexanoyl-[acp] ⇌ NADPH + 3-Oxohexanoyl-[acp]  (cytosol)
   Genes: SDSE_RS12980 and SDSE_RS19455
   KEGG R04953

6. acetyl-CoA:[acyl-carrier-protein] S-acetyltransferase (rxn05349_c0), EC 2.3.1.179, 2.3.1.180, 2.3.1.38
   Acetyl-CoA + ACP ⇌ CoA + Acetyl-ACP  (cytosol)
   Genes: SDSE_RS19450 and SDSE_RS19475
   KEGG R01624

7. Acyl-[acyl-carrier-protein]:malonyl-[acyl-carrier-protein] C-acyltransferase (decarboxylating) (rxn05347_c0), EC 2.3.1.179, 2.3.1.180, 2.3.1.41
   Malonyl-acyl-carrierprotein- + Acetyl-ACP → CO2 + Acetoacetyl-ACP + ACP  (cytosol)
   Genes: SDSE_RS19450 and SDSE_RS19475
   KEGG R04355

8. (3R)-3-Hydroxybutanoyl-[acyl-carrier protein]:NADP+ oxidoreductase (rxn05339_c0), EC 1.1.1.100, 2.3.1.85, 2.3.1.86
   NADP + (R)-3-Hydroxybutanoyl-[acyl-carrier protein] ⇌ NADPH + Acetoacetyl-ACP  (cytosol)
   Genes: SDSE_RS12980 and SDSE_RS19455
   KEGG R04533

9. hexanoyl-[acyl-carrier protein]:malonyl-[acyl-carrier-protein] C-acyltransferase (decarboxylating) (rxn05350_c0), EC 2.3.1.179, 2.3.1.180, 2.3.1.41
   H+ + Hexanoyl-ACP + Malonyl-acyl-carrierprotein- → CO2 + 3-oxooctanoyl-acp + ACP  (cytosol)
   Genes: SDSE_RS19450 and SDSE_RS19475
   KEGG R04957

10. (3R)-3-Hydroxyoctanoyl-[acyl-carrier-protein]:NADP+ oxidoreductase (rxn05341_c0), EC 1.1.1.100, 2.3.1.85, 2.3.1.86
   NADP + (R)-3-Hydroxyoctanoyl-[acyl-carrier protein] ⇌ NADPH + H+ + 3-oxooctanoyl-acp  (cytosol)
   Genes: SDSE_RS12980 and SDSE_RS19455
   KEGG R04536

11. Decanoyl-[acyl-carrier protein]:malonyl-[acyl-carrier-protein] C-acyltransferase (decarboxylating) (rxn05348_c0), EC 2.3.1.179, 2.3.1.180, 2.3.1.41
   Decanoyl-ACP + Malonyl-acyl-carrierprotein- → CO2 + 3-oxododecanoyl-acp + ACP  (cytosol)
   Genes: SDSE_RS19450 and SDSE_RS19475
   KEGG R04963

12. (3R)-3-Hydroxydodecanoyl-[acyl-carrier-protein]:NADP+ oxidoreductase (rxn05340_c0), EC 1.1.1.100, 2.3.1.85, 2.3.1.86
   NADP + D-3-Hydroxydodecanoyl-[acp] ⇌ NADPH + 3-oxododecanoyl-acp  (cytosol)
   Genes: SDSE_RS12980 and SDSE_RS19455
   KEGG R04964

13. dodecanoyl-[acyl-carrier-protein]:malonyl-[acyl-carrier-protein] C-acyltransferase (decarboxylating) (rxn05345_c0), EC 2.3.1.179, 2.3.1.180, 2.3.1.41
   Dodecanoyl-ACP + Malonyl-acyl-carrierprotein- → CO2 + 3-oxotetradecanoyl-acp + ACP  (cytosol)
   Genes: SDSE_RS19450 and SDSE_RS19475
   KEGG R04726

14. (3R)-3-Hydroxytetradecanoyl-[acyl-carrier-protein]:NADP+ oxidoreductase (rxn05342_c0), EC 1.1.1.100, 2.3.1.85, 2.3.1.86
   NADP + HMA ⇌ NADPH + 3-oxotetradecanoyl-acp  (cytosol)
   Genes: SDSE_RS12980 and SDSE_RS19455
   KEGG R04566

15. Tetradecanoyl-[acyl-carrier protein]:malonyl-[acyl-carrier-protein] C-acyltransferase (decarboxylating) (rxn05344_c0), EC 2.3.1.179, 2.3.1.180, 2.3.1.41
   Myristoyl-ACP + Malonyl-acyl-carrierprotein- → CO2 + 3-oxohexadecanoyl-acp + ACP  (cytosol)
   Genes: SDSE_RS19450 and SDSE_RS19475
   KEGG R04968

16. (3R)-3-Hydroxypalmitoyl-[acyl-carrier-protein]:NADP+ oxidoreductase (rxn05336_c0), EC 1.1.1.100, 2.3.1.85, 2.3.1.86
   NADP + R-3-hydroxypalmitoyl-acyl-carrierprotein- ⇌ NADPH + 3-oxohexadecanoyl-acp  (cytosol)
   Genes: SDSE_RS12980 and SDSE_RS19455
   KEGG R04543

17. Octanoyl-[acyl-carrier protein]:malonyl-[acyl-carrier-protein] C-acyltransferase (decarboxylating) (rxn05343_c0), EC 2.3.1.179, 2.3.1.180, 2.3.1.41
   Octanoyl-ACP + Malonyl-acyl-carrierprotein- → CO2 + 3-oxodecanoyl-acp + ACP  (cytosol)
   Genes: SDSE_RS19450 and SDSE_RS19475
   KEGG R04960

18. (3R)-3-Hydroxydecanoyl-[acyl-carrier-protein]:NADP+ oxidoreductase (rxn05338_c0), EC 1.1.1.100, 2.3.1.85, 2.3.1.86
   NADP + (R)-3-Hydroxydecanoyl-[acyl-carrier protein] ⇌ NADPH + H+ + 3-oxodecanoyl-acp  (cytosol)
   Genes: SDSE_RS12980 and SDSE_RS19455
   KEGG R04534

19. fatty-acid--CoA ligase (hexadecenoate), peroxisomal (rxn09450_c0)
   ATP + CoA + hexadecenoate ⇌ PPi + AMP + Hexadecenoyl-CoA  (cytosol)
   Genes: SDSE_RS13380 and SDSE_RS18785

20. Palmitate:CoA ligase (AMP-forming) (rxn00947_c0), EC 6.2.1.3
   ATP + CoA + Palmitate → PPi + AMP + H+ + Palmitoyl-CoA  (cytosol)
   Genes: SDSE_RS13380 and SDSE_RS18785
   KEGG R01280

21. Acetyl-CoA:carbon-dioxide ligase (ADP-forming) (rxn00533_c0), EC 6.4.1.2
   ATP + Acetyl-CoA + H2CO3 ⇌ ADP + Phosphate + H+ + Malonyl-CoA  (cytosol)
   Genes: SDSE_RS15430 and SDSE_RS15395
   KEGG R00742

Genes: SDSE_RS19450, SDSE_RS19475, SDSE_RS19445, SDSE_RS19435, SDSE_RS17405, SDSE_RS19460, SDSE_RS12980, SDSE_RS19455, SDSE_RS13380, SDSE_RS18785, SDSE_RS15430, SDSE_RS15395